One subsystem of blankName (saracardoso/Metabolic_Models), a genome-scale metabolic model of Homo sapiens: 4034 reactions and 586 genes (part 16 of 21).

3022. Transport of Leutyrtyr, Extracellular
   H+ [extracellular] + Leucyl-Tyrosyl-Tyrosine [extracellular] → H+ [cytosol] + Leucyl-Tyrosyl-Tyrosine [cytosol]
   Genes: SLC15A1 or SLC15A2 Closed in the default model.

3023. Transport of LeuVal, Extracellular
   H+ [extracellular] + Leucyl-Valine [extracellular] → H+ [cytosol] + Leucyl-Valine [cytosol]
   Genes: SLC15A1 or SLC15A2 Closed in the default model.

3024. Transport of LysArgLeu, Extracellular
   H+ [extracellular] + Lysyl-Arginyl-Leucine [extracellular] → H+ [cytosol] + Lysyl-Arginyl-Leucine [cytosol]
   Genes: SLC15A1 or SLC15A2 Closed in the default model.

3025. Transport of LysCysHis, Extracellular
   H+ [extracellular] + Lysyl-Cysteinyl-Histidine [extracellular] → H+ [cytosol] + Lysyl-Cysteinyl-Histidine [cytosol]
   Genes: SLC15A1 or SLC15A2 Closed in the default model.

3026. Transport of LysGlnPhe, Extracellular
   H+ [extracellular] + Lysyl-Glutaminyl-Phenylalanine [extracellular] → H+ [cytosol] + Lysyl-Glutaminyl-Phenylalanine [cytosol]
   Genes: SLC15A1 or SLC15A2 Closed in the default model.

3027. Transport of LysGluGlu, Extracellular
   H+ [extracellular] + Lysyl-Glutamyl-Glutamate [extracellular] → H+ [cytosol] + Lysyl-Glutamyl-Glutamate [cytosol]
   Genes: SLC15A1 or SLC15A2 Closed in the default model.

3028. Transport of LysLysLys, Extracellular
   H+ [extracellular] + Lysyl-Lysyl-Lysine [extracellular] → H+ [cytosol] + Lysyl-Lysyl-Lysine [cytosol]
   Genes: SLC15A1 or SLC15A2 Closed in the default model.

3029. Transport of LysPheIle, Extracellular
   H+ [extracellular] + Lysyl-Phenylalanyl-Isoleucine [extracellular] → H+ [cytosol] + Lysyl-Phenylalanyl-Isoleucine [cytosol]
   Genes: SLC15A1 or SLC15A2 Closed in the default model.

3030. Transport of LysTrpArg, Extracellular
   H+ [extracellular] + Lysyl-Tryptophanyl-Arginine [extracellular] → H+ [cytosol] + Lysyl-Tryptophanyl-Arginine [cytosol]
   Genes: SLC15A1 or SLC15A2 Closed in the default model.

3031. Transport of LystyrIle, Extracellular
   H+ [extracellular] + Lysyl-Tyrosyl-Isoleucine [extracellular] → H+ [cytosol] + Lysyl-Tyrosyl-Isoleucine [cytosol]
   Genes: SLC15A1 or SLC15A2 Closed in the default model.

3032. Transport of LysValPhe, Extracellular
   H+ [extracellular] + Lysyl-Valyl-Phenylalanine [extracellular] → H+ [cytosol] + Lysyl-Valyl-Phenylalanine [cytosol]
   Genes: SLC15A1 or SLC15A2 Closed in the default model.

3033. Transport of LysValTrp, Extracellular
   H+ [extracellular] + Lysyl-Valyl-Tryptophan [extracellular] → H+ [cytosol] + Lysyl-Valyl-Tryptophan [cytosol]
   Genes: SLC15A1 or SLC15A2 Closed in the default model.

3034. Transport of MetArgLeu, Extracellular
   H+ [extracellular] + Methionyl-Arginyl-Leucine [extracellular] → H+ [cytosol] + Methionyl-Arginyl-Leucine [cytosol]
   Genes: SLC15A1 or SLC15A2 Closed in the default model.

3035. Transport of MetAsntyr, Extracellular
   H+ [extracellular] + Methionyl-Asparaginyl-Tyrosine [extracellular] → H+ [cytosol] + Methionyl-Asparaginyl-Tyrosine [cytosol]
   Genes: SLC15A1 or SLC15A2 Closed in the default model.

3036. Transport of MetGlntyr, Extracellular
   H+ [extracellular] + Methionyl-Glutaminyl-Tyrosine [extracellular] → H+ [cytosol] + Methionyl-Glutaminyl-Tyrosine [cytosol]
   Genes: SLC15A1 or SLC15A2 Closed in the default model.

3037. Transport of MetGlyArg, Extracellular
   H+ [extracellular] + Methionyl-Glycyl-Arginine [extracellular] → H+ [cytosol] + Methionyl-Glycyl-Arginine [cytosol]
   Genes: SLC15A1 or SLC15A2 Closed in the default model.

3038. Transport of MetHisLys, Extracellular
   H+ [extracellular] + Methionyl-Histidyl-Lysine [extracellular] → H+ [cytosol] + Methionyl-Histidyl-Lysine [cytosol]
   Genes: SLC15A1 or SLC15A2 Closed in the default model.

3039. Transport of MetMetIle, Extracellular
   H+ [extracellular] + Methionyl-Methionyl-Isoleucine [extracellular] → H+ [cytosol] + Methionyl-Methionyl-Isoleucine [cytosol]
   Genes: SLC15A1 or SLC15A2 Closed in the default model.

3040. Transport of MetPheArg, Extracellular
   H+ [extracellular] + Methionyl-Phenylalanyl-Arginine [extracellular] → H+ [cytosol] + Methionyl-Phenylalanyl-Arginine [cytosol]
   Genes: SLC15A1 or SLC15A2 Closed in the default model.

3041. Transport of MetTrpPhe, Extracellular
   H+ [extracellular] + Methionyl-Tryptophanyl-Phenylalanine [extracellular] → H+ [cytosol] + Methionyl-Tryptophanyl-Phenylalanine [cytosol]
   Genes: SLC15A1 or SLC15A2 Closed in the default model.

3042. Transport of PheAsnMet, Extracellular
   H+ [extracellular] + Phenylalanyl-Asparaginyl-Methionine [extracellular] → H+ [cytosol] + Phenylalanyl-Asparaginyl-Methionine [cytosol]
   Genes: SLC15A1 or SLC15A2 Closed in the default model.

3043. Transport of PheAsp, Extracellular
   H+ [extracellular] + Phenylalanyl-Aspartate [extracellular] → H+ [cytosol] + Phenylalanyl-Aspartate [cytosol]
   Genes: SLC15A1 or SLC15A2 Closed in the default model.

3044. Transport of PheGlnPhe, Extracellular
   H+ [extracellular] + Phenylalanyl-Glutaminyl-Phenylalanine [extracellular] → H+ [cytosol] + Phenylalanyl-Glutaminyl-Phenylalanine [cytosol]
   Genes: SLC15A1 or SLC15A2 Closed in the default model.

3045. Transport of PheLeu, Extracellular
   H+ [extracellular] + Phenylalanyl-Leucine [extracellular] → H+ [cytosol] + Phenylalanyl-Leucine [cytosol]
   Genes: SLC15A1 or SLC15A2 Closed in the default model.

3046. Transport of PheLeuAsp, Extracellular
   H+ [extracellular] + Phenylalanyl-Leucyl-Aspartate [extracellular] → H+ [cytosol] + Phenylalanyl-Leucyl-Aspartate [cytosol]
   Genes: SLC15A1 or SLC15A2 Closed in the default model.

3047. Transport of PheLeuHis, Extracellular
   H+ [extracellular] + Phenylalanyl-Leucyl-Histidine [extracellular] → H+ [cytosol] + Phenylalanyl-Leucyl-Histidine [cytosol]
   Genes: SLC15A1 or SLC15A2 Closed in the default model.

3048. Transport of PheLysAla, Extracellular
   H+ [extracellular] + Phenylalanyl-Lysyl-Alanine [extracellular] → H+ [cytosol] + Phenylalanyl-Lysyl-Alanine [cytosol]
   Genes: SLC15A1 or SLC15A2 Closed in the default model.

3049. Transport of PheLysPro, Extracellular
   H+ [extracellular] + Phenylalanyl-Lysyl-Proline [extracellular] → H+ [cytosol] + Phenylalanyl-Lysyl-Proline [cytosol]
   Genes: SLC15A1 or SLC15A2 Closed in the default model.

3050. Transport of PhePhe, Extracellular
   H+ [extracellular] + Phenylalanyl-Phenylalanine [extracellular] → H+ [cytosol] + Phenylalanyl-Phenylalanine [cytosol]
   Genes: SLC15A1 or SLC15A2 Closed in the default model.

3051. Transport of PhePheAsn, Extracellular
   H+ [extracellular] + Phenylalanyl-Phenylalaninyl-Asparagine [extracellular] → H+ [cytosol] + Phenylalanyl-Phenylalaninyl-Asparagine [cytosol]
   Genes: SLC15A1 or SLC15A2 Closed in the default model.

3052. Transport of PhePheThr, Extracellular
   H+ [extracellular] + Phenylalanyl-Phenylalaninyl-Threonine [extracellular] → H+ [cytosol] + Phenylalanyl-Phenylalaninyl-Threonine [cytosol]
   Genes: SLC15A1 or SLC15A2 Closed in the default model.

3053. Transport of PheProArg, Extracellular
   H+ [extracellular] + Phenylalanyl-Prolyl-Arginine [extracellular] → H+ [cytosol] + Phenylalanyl-Prolyl-Arginine [cytosol]
   Genes: SLC15A1 or SLC15A2 Closed in the default model.

3054. Transport of PheSerTrp, Extracellular
   H+ [extracellular] + Phenylalanyl-Seryl-Tryptophan [extracellular] → H+ [cytosol] + Phenylalanyl-Seryl-Tryptophan [cytosol]
   Genes: SLC15A1 or SLC15A2 Closed in the default model.

3055. Transport of PheThrLys, Extracellular
   H+ [extracellular] + Phenylalanyl-Threonyl-Lysine [extracellular] → H+ [cytosol] + Phenylalanyl-Threonyl-Lysine [cytosol]
   Genes: SLC15A1 or SLC15A2 Closed in the default model.

3056. Transport of PheTrpLeu, Extracellular
   H+ [extracellular] + Phenylalanyl-Tryptophanyl-Leucine [extracellular] → H+ [cytosol] + Phenylalanyl-Tryptophanyl-Leucine [cytosol]
   Genes: SLC15A1 or SLC15A2 Closed in the default model.

3057. Transport of Phetyr, Extracellular
   H+ [extracellular] + Phenylalanyl-Tyrosine [extracellular] → H+ [cytosol] + Phenylalanyl-Tyrosine [cytosol]
   Genes: SLC15A1 or SLC15A2 Closed in the default model.

3058. Transport of PhetyrGln, Extracellular
   H+ [extracellular] + Phenylalanyl-Tyrosinyl-Glutamine [extracellular] → H+ [cytosol] + Phenylalanyl-Tyrosinyl-Glutamine [cytosol]
   Genes: SLC15A1 or SLC15A2 Closed in the default model.

3059. Transport of PhetyrLys, Extracellular
   H+ [extracellular] + Phenylalanyl-Tyrosinyl-Lysine [extracellular] → H+ [cytosol] + Phenylalanyl-Tyrosinyl-Lysine [cytosol]
   Genes: SLC15A1 or SLC15A2 Closed in the default model.

3060. Transport of ProArgAsp, Extracellular
   H+ [extracellular] + Prolyl-Arginyl-Aspartate [extracellular] → H+ [cytosol] + Prolyl-Arginyl-Aspartate [cytosol]
   Genes: SLC15A1 or SLC15A2 Closed in the default model.

3061. Transport of ProArgCys, Extracellular
   H+ [extracellular] + Prolyl-Arginyl-Cysteine [extracellular] → H+ [cytosol] + Prolyl-Arginyl-Cysteine [cytosol]
   Genes: SLC15A1 or SLC15A2 Closed in the default model.

3062. Transport of ProAsnCys, Extracellular
   H+ [extracellular] + Prolyl-Asparaginyl-Cysteine [extracellular] → H+ [cytosol] + Prolyl-Asparaginyl-Cysteine [cytosol]
   Genes: SLC15A1 or SLC15A2 Closed in the default model.

3063. Transport of ProCys, Extracellular
   H+ [extracellular] + Prolyl-Cysteine [extracellular] → H+ [cytosol] + Prolyl-Cysteine [cytosol]
   Genes: SLC15A1 or SLC15A2 Closed in the default model.

3064. Transport of ProGlnPro, Extracellular
   H+ [extracellular] + Prolyl-Glutaminyl-Proline [extracellular] → H+ [cytosol] + Prolyl-Glutaminyl-Proline [cytosol]
   Genes: SLC15A1 or SLC15A2 Closed in the default model.

3065. Transport of ProGluLys, Extracellular
   H+ [extracellular] + Prolyl-Glutamatsyl-Lysine [extracellular] → H+ [cytosol] + Prolyl-Glutamatsyl-Lysine [cytosol]
   Genes: SLC15A1 or SLC15A2 Closed in the default model.

3066. Transport of ProHis, Extracellular
   H+ [extracellular] + Prolyl-Histidine [extracellular] → H+ [cytosol] + Prolyl-Histidine [cytosol]
   Genes: SLC15A1 or SLC15A2 Closed in the default model.

3067. Transport of ProHistyr, Extracellular
   H+ [extracellular] + Prolyl-Histidyl-Tyrosine [extracellular] → H+ [cytosol] + Prolyl-Histidyl-Tyrosine [cytosol]
   Genes: SLC15A1 or SLC15A2 Closed in the default model.

3068. Transport of ProLeuArg, Extracellular
   H+ [extracellular] + Prolyl-Leucyl-Arginine [extracellular] → H+ [cytosol] + Prolyl-Leucyl-Arginine [cytosol]
   Genes: SLC15A1 or SLC15A2 Closed in the default model.

3069. Transport of ProLysPro, Extracellular
   H+ [extracellular] + Prolyl-Lysyl-Proline [extracellular] → H+ [cytosol] + Prolyl-Lysyl-Proline [cytosol]
   Genes: SLC15A1 or SLC15A2 Closed in the default model.

3070. Transport of ProPhe, Extracellular
   H+ [extracellular] + Prolyl-Phenylalanine [extracellular] → H+ [cytosol] + Prolyl-Phenylalanine [cytosol]
   Genes: SLC15A1 or SLC15A2 Closed in the default model.

3071. Transport of ProProArg, Extracellular
   H+ [extracellular] + Prolyl-Prolyl-Arginine [extracellular] → H+ [cytosol] + Prolyl-Prolyl-Arginine [cytosol]
   Genes: SLC15A1 or SLC15A2 Closed in the default model.

3072. Transport of ProProPro, Extracellular
   H+ [extracellular] + Prolyl-Prolyl-Proline [extracellular] → H+ [cytosol] + Prolyl-Prolyl-Proline [cytosol]
   Genes: SLC15A1 or SLC15A2 Closed in the default model.

3073. Transport of ProTrpLys, Extracellular
   H+ [extracellular] + Prolyl-Tryptophanyl-Lysine [extracellular] → H+ [cytosol] + Prolyl-Tryptophanyl-Lysine [cytosol]
   Genes: SLC15A1 or SLC15A2 Closed in the default model.

3074. Transport of ProTrpThr, Extracellular
   H+ [extracellular] + Prolyl-Tryptophanyl-Threonine [extracellular] → H+ [cytosol] + Prolyl-Tryptophanyl-Threonine [cytosol]
   Genes: SLC15A1 or SLC15A2 Closed in the default model.

3075. Transport of ProValGln, Extracellular
   H+ [extracellular] + Prolyl-Valyl-Glutamine [extracellular] → H+ [cytosol] + Prolyl-Valyl-Glutamine [cytosol]
   Genes: SLC15A1 or SLC15A2 Closed in the default model.

3076. Transport of SerArgAla, Extracellular
   H+ [extracellular] + Seryl-Arginyl-Alanine [extracellular] → H+ [cytosol] + Seryl-Arginyl-Alanine [cytosol]
   Genes: SLC15A1 or SLC15A2 Closed in the default model.

3077. Transport of SerArgTrp, Extracellular
   H+ [extracellular] + Seryl-Arginyl-Tryptophan [extracellular] → H+ [cytosol] + Seryl-Arginyl-Tryptophan [cytosol]
   Genes: SLC15A1 or SLC15A2 Closed in the default model.

3078. Transport of SerCysArg, Extracellular
   H+ [extracellular] + Seryl-Cysteinyl-Arginine [extracellular] → H+ [cytosol] + Seryl-Cysteinyl-Arginine [cytosol]
   Genes: SLC15A1 or SLC15A2 Closed in the default model.

3079. Transport of SerGlyGlu, Extracellular
   H+ [extracellular] + Seryl-Glycyl-Glutamate [extracellular] → H+ [cytosol] + Seryl-Glycyl-Glutamate [cytosol]
   Genes: SLC15A1 or SLC15A2 Closed in the default model.

3080. Transport of SerLysHis, Extracellular
   H+ [extracellular] + Seryl-Lysyl-Histidine [extracellular] → H+ [cytosol] + Seryl-Lysyl-Histidine [cytosol]
   Genes: SLC15A1 or SLC15A2 Closed in the default model.

3081. Transport of SerPheLys, Extracellular
   H+ [extracellular] + Seryl-Phenylalanyl-Lysine [extracellular] → H+ [cytosol] + Seryl-Phenylalanyl-Lysine [cytosol]
   Genes: SLC15A1 or SLC15A2 Closed in the default model.

3082. Transport of SerTrpHis, Extracellular
   H+ [extracellular] + Seryl-Tryptophanyl-Histidine [extracellular] → H+ [cytosol] + Seryl-Tryptophanyl-Histidine [cytosol]
   Genes: SLC15A1 or SLC15A2 Closed in the default model.

3083. Transport of ThrArgtyr, Extracellular
   H+ [extracellular] + Threonyl-Arginyl-Tyrosine [extracellular] → H+ [cytosol] + Threonyl-Arginyl-Tyrosine [cytosol]
   Genes: SLC15A1 or SLC15A2 Closed in the default model.

3084. Transport of ThrAsntyr, Extracellular
   H+ [extracellular] + Threonyl-Asparaginyl-Tyrosine [extracellular] → H+ [cytosol] + Threonyl-Asparaginyl-Tyrosine [cytosol]
   Genes: SLC15A1 or SLC15A2 Closed in the default model.

3085. Transport of ThrGlnGlu, Extracellular
   H+ [extracellular] + Threonyl-Glutaminyl-Glutamate [extracellular] → H+ [cytosol] + Threonyl-Glutaminyl-Glutamate [cytosol]
   Genes: SLC15A1 or SLC15A2 Closed in the default model.

3086. Transport of ThrGlntyr, Extracellular
   H+ [extracellular] + Threonyl-Glutaminyl-Tyrosine [extracellular] → H+ [cytosol] + Threonyl-Glutaminyl-Tyrosine [cytosol]
   Genes: SLC15A1 or SLC15A2 Closed in the default model.

3087. Transport of ThrHisHis, Extracellular
   H+ [extracellular] + Threonyl-Histidinyl-Histidine [extracellular] → H+ [cytosol] + Threonyl-Histidinyl-Histidine [cytosol]
   Genes: SLC15A1 or SLC15A2 Closed in the default model.

3088. Transport of ThrIleArg, Extracellular
   H+ [extracellular] + Threonyl-Isoleucyl-Arginine [extracellular] → H+ [cytosol] + Threonyl-Isoleucyl-Arginine [cytosol]
   Genes: SLC15A1 or SLC15A2 Closed in the default model.

3089. Transport of ThrMetArg, Extracellular
   H+ [extracellular] + Threonyl-Methionyl-Arginine [extracellular] → H+ [cytosol] + Threonyl-Methionyl-Arginine [cytosol]
   Genes: SLC15A1 or SLC15A2 Closed in the default model.

3090. Transport of ThrPheArg, Extracellular
   H+ [extracellular] + Threonyl-Phenylalanyl-Arginine [extracellular] → H+ [cytosol] + Threonyl-Phenylalanyl-Arginine [cytosol]
   Genes: SLC15A1 or SLC15A2 Closed in the default model.

3091. Transport of ThrSerArg, Extracellular
   H+ [extracellular] + Threonyl-Seryl-Arginine [extracellular] → H+ [cytosol] + Threonyl-Seryl-Arginine [cytosol]
   Genes: SLC15A1 or SLC15A2 Closed in the default model.

3092. Transport of ThrThrArg, Extracellular
   H+ [extracellular] + Threonyl-Threonyl-Arginine [extracellular] → H+ [cytosol] + Threonyl-Threonyl-Arginine [cytosol]
   Genes: SLC15A1 or SLC15A2 Closed in the default model.

3093. Transport of ThrtyrMet, Extracellular
   H+ [extracellular] + Threonyl-Tyrosyl-Methionine [extracellular] → H+ [cytosol] + Threonyl-Tyrosyl-Methionine [cytosol]
   Genes: SLC15A1 or SLC15A2 Closed in the default model.

3094. Transport of TrpAlaPro, Extracellular
   H+ [extracellular] + Tryptophanyl-Alanyl-Proline [extracellular] → H+ [cytosol] + Tryptophanyl-Alanyl-Proline [cytosol]
   Genes: SLC15A1 or SLC15A2 Closed in the default model.

3095. Transport of TrpArgAla, Extracellular
   H+ [extracellular] + Tryptophanyl-Arginyl-Alanine [extracellular] → H+ [cytosol] + Tryptophanyl-Arginyl-Alanine [cytosol]
   Genes: SLC15A1 or SLC15A2 Closed in the default model.

3096. Transport of TrpAspAsp, Extracellular
   H+ [extracellular] + Tryptophanyl-Aspartyl-Aspartate [extracellular] → H+ [cytosol] + Tryptophanyl-Aspartyl-Aspartate [cytosol]
   Genes: SLC15A1 or SLC15A2 Closed in the default model.

3097. Transport of TrpGlnGln, Extracellular
   H+ [extracellular] + Tryptophanyl-Glutaminyl-Glutamine [extracellular] → H+ [cytosol] + Tryptophanyl-Glutaminyl-Glutamine [cytosol]
   Genes: SLC15A1 or SLC15A2 Closed in the default model.

3098. Transport of TrpGluGly, Extracellular
   H+ [extracellular] + Tryptophanyl-Glutamyl-Glycine [extracellular] → H+ [cytosol] + Tryptophanyl-Glutamyl-Glycine [cytosol]
   Genes: SLC15A1 or SLC15A2 Closed in the default model.

3099. Transport of TrpGluLeu, Extracellular
   H+ [extracellular] + Tryptophanyl-Glutamyl-Leucine [extracellular] → H+ [cytosol] + Tryptophanyl-Glutamyl-Leucine [cytosol]
   Genes: SLC15A1 or SLC15A2 Closed in the default model.

3100. Transport of TrpGluPro, Extracellular
   H+ [extracellular] + Tryptophanyl-Glutamyl-Proline [extracellular] → H+ [cytosol] + Tryptophanyl-Glutamyl-Proline [cytosol]
   Genes: SLC15A1 or SLC15A2 Closed in the default model.

3101. Transport of TrpGlutyr, Extracellular
   H+ [extracellular] + Tryptophanyl-Glutamyl-Tyrosine [extracellular] → H+ [cytosol] + Tryptophanyl-Glutamyl-Tyrosine [cytosol]
   Genes: SLC15A1 or SLC15A2 Closed in the default model.

3102. Transport of TrpGlyLeu, Extracellular
   H+ [extracellular] + Tryptophanyl-Glycyl-Leucine [extracellular] → H+ [cytosol] + Tryptophanyl-Glycyl-Leucine [cytosol]
   Genes: SLC15A1 or SLC15A2 Closed in the default model.

3103. Transport of TrpGlyPhe, Extracellular
   H+ [extracellular] + Tryptophanyl-Glycyl-Phenylalanine [extracellular] → H+ [cytosol] + Tryptophanyl-Glycyl-Phenylalanine [cytosol]
   Genes: SLC15A1 or SLC15A2 Closed in the default model.

3104. Transport of TrpGlyVal, Extracellular
   H+ [extracellular] + Tryptophanyl-Glycyl-Valine [extracellular] → H+ [cytosol] + Tryptophanyl-Glycyl-Valine [cytosol]
   Genes: SLC15A1 or SLC15A2 Closed in the default model.

3105. Transport of TrpHisMet, Extracellular
   H+ [extracellular] + Tryptophanyl-Histidyl-Methionine [extracellular] → H+ [cytosol] + Tryptophanyl-Histidyl-Methionine [cytosol]
   Genes: SLC15A1 or SLC15A2 Closed in the default model.

3106. Transport of TrpIleLys, Extracellular
   H+ [extracellular] + Tryptophanyl-Isoleucyl-Lysine [extracellular] → H+ [cytosol] + Tryptophanyl-Isoleucyl-Lysine [cytosol]
   Genes: SLC15A1 or SLC15A2 Closed in the default model.

3107. Transport of TrpIleTrp, Extracellular
   H+ [extracellular] + Tryptophanyl-Isoleucyl-Tryptophan [extracellular] → H+ [cytosol] + Tryptophanyl-Isoleucyl-Tryptophan [cytosol]
   Genes: SLC15A1 or SLC15A2 Closed in the default model.

3108. Transport of TrpLeuVal, Extracellular
   H+ [extracellular] + Tryptophanyl-Leucyl-Valine [extracellular] → H+ [cytosol] + Tryptophanyl-Leucyl-Valine [cytosol]
   Genes: SLC15A1 or SLC15A2 Closed in the default model.

3109. Transport of TrpLys, Extracellular
   H+ [extracellular] + Tryptophanyl-Lysine [extracellular] → H+ [cytosol] + Tryptophanyl-Lysine [cytosol]
   Genes: SLC15A1 or SLC15A2 Closed in the default model.

3110. Transport of TrpMetArg, Extracellular
   H+ [extracellular] + Tryptophanyl-Methionyl-Arginine [extracellular] → H+ [cytosol] + Tryptophanyl-Methionyl-Arginine [cytosol]
   Genes: SLC15A1 or SLC15A2 Closed in the default model.

3111. Transport of TrpMetVal, Extracellular
   H+ [extracellular] + Tryptophanyl-Methionyl-Valine [extracellular] → H+ [cytosol] + Tryptophanyl-Methionyl-Valine [cytosol]
   Genes: SLC15A1 or SLC15A2 Closed in the default model.

3112. Transport of TrpPhe, Extracellular
   H+ [extracellular] + Tryptophanyl-Phenylalanine [extracellular] → H+ [cytosol] + Tryptophanyl-Phenylalanine [cytosol]
   Genes: SLC15A1 or SLC15A2 Closed in the default model.

3113. Transport of TrpProGly, Extracellular
   H+ [extracellular] + Tryptophanyl-Prolyl-Glycine [extracellular] → H+ [cytosol] + Tryptophanyl-Prolyl-Glycine [cytosol]
   Genes: SLC15A1 or SLC15A2 Closed in the default model.

3114. Transport of TrpProLeu, Extracellular
   H+ [extracellular] + Tryptophanyl-Prolyl-Leucine [extracellular] → H+ [cytosol] + Tryptophanyl-Prolyl-Leucine [cytosol]
   Genes: SLC15A1 or SLC15A2 Closed in the default model.

3115. Transport of TrpProVal, Extracellular
   H+ [extracellular] + Tryptophanyl-Prolyl-Valine [extracellular] → H+ [cytosol] + Tryptophanyl-Prolyl-Valine [cytosol]
   Genes: SLC15A1 or SLC15A2 Closed in the default model.

3116. Transport of TrpSertyr, Extracellular
   H+ [extracellular] + Tryptophanyl-Seryl-Tyrosine [extracellular] → H+ [cytosol] + Tryptophanyl-Seryl-Tyrosine [cytosol]
   Genes: SLC15A1 or SLC15A2 Closed in the default model.

3117. Transport of TrpThrGlu, Extracellular
   H+ [extracellular] + Tryptophanyl-Threonyl-Glutamate [extracellular] → H+ [cytosol] + Tryptophanyl-Threonyl-Glutamate [cytosol]
   Genes: SLC15A1 or SLC15A2 Closed in the default model.

3118. Transport of TrpThrIle, Extracellular
   H+ [extracellular] + Tryptophanyl-Threonyl-Isoleucine [extracellular] → H+ [cytosol] + Tryptophanyl-Threonyl-Isoleucine [cytosol]
   Genes: SLC15A1 or SLC15A2 Closed in the default model.

3119. Transport of TrpThrtyr, Extracellular
   H+ [extracellular] + Tryptophanyl-Threonyl-Tyrosine [extracellular] → H+ [cytosol] + Tryptophanyl-Threonyl-Tyrosine [cytosol]
   Genes: SLC15A1 or SLC15A2 Closed in the default model.

3120. Transport of TrptyrGln, Extracellular
   H+ [extracellular] + Tryptophanyl-Tyrosyl-Glutamine [extracellular] → H+ [cytosol] + Tryptophanyl-Tyrosyl-Glutamine [cytosol]
   Genes: SLC15A1 or SLC15A2 Closed in the default model.

3121. Transport of Trptyrtyr, Extracellular
   H+ [extracellular] + Tryptophanyl-Tyrosyl-Tyrosine [extracellular] → H+ [cytosol] + Tryptophanyl-Tyrosyl-Tyrosine [cytosol]
   Genes: SLC15A1 or SLC15A2 Closed in the default model.

3122. Transport of TrpValAsp, Extracellular
   H+ [extracellular] + Tryptophanyl-Valyl-Aspartate [extracellular] → H+ [cytosol] + Tryptophanyl-Valyl-Aspartate [cytosol]
   Genes: SLC15A1 or SLC15A2 Closed in the default model.

3123. Transport of TyrAla, Extracellular
   H+ [extracellular] + Tyrosyl-Alanine [extracellular] → H+ [cytosol] + Tyrosyl-Alanine [cytosol]
   Genes: SLC15A1 or SLC15A2 Closed in the default model.

3124. Transport of TyrAlaPhe, Extracellular
   H+ [extracellular] + Tyrosyl-Alaninyl-Phenylalanine [extracellular] → H+ [cytosol] + Tyrosyl-Alaninyl-Phenylalanine [cytosol]
   Genes: SLC15A1 or SLC15A2 Closed in the default model.

3125. Transport of TyrArgGlu, Extracellular
   H+ [extracellular] + Tyrosyl-Arginyl-Glutamate [extracellular] → H+ [cytosol] + Tyrosyl-Arginyl-Glutamate [cytosol]
   Genes: SLC15A1 or SLC15A2 Closed in the default model.

3126. Transport of TyrArgSer, Extracellular
   H+ [extracellular] + Tyrosyl-Arginyl-Serine [extracellular] → H+ [cytosol] + Tyrosyl-Arginyl-Serine [cytosol]
   Genes: SLC15A1 or SLC15A2 Closed in the default model.

3127. Transport of TyrAspArg, Extracellular
   H+ [extracellular] + Tyrosyl-Aspartyl-Arginine [extracellular] → H+ [cytosol] + Tyrosyl-Aspartyl-Arginine [cytosol]
   Genes: SLC15A1 or SLC15A2 Closed in the default model.

3128. Transport of TyrCysGly, Extracellular
   H+ [extracellular] + Tyrosyl-Cysteinyl-Glycine [extracellular] → H+ [cytosol] + Tyrosyl-Cysteinyl-Glycine [cytosol]
   Genes: SLC15A1 or SLC15A2 Closed in the default model.

3129. Transport of TyrCysThr, Extracellular
   H+ [extracellular] + Tyrosyl-Cysteinyl-Threonine [extracellular] → H+ [cytosol] + Tyrosyl-Cysteinyl-Threonine [cytosol]
   Genes: SLC15A1 or SLC15A2 Closed in the default model.

3130. Transport of TyrGlu, Extracellular
   H+ [extracellular] + Tyrosyl-Glutamate [extracellular] → H+ [cytosol] + Tyrosyl-Glutamate [cytosol]
   Genes: SLC15A1 or SLC15A2 Closed in the default model.

3131. Transport of TyrLeuArg, Extracellular
   H+ [extracellular] + Tyrosyl-Leucyl-Arginine [extracellular] → H+ [cytosol] + Tyrosyl-Leucyl-Arginine [cytosol]
   Genes: SLC15A1 or SLC15A2 Closed in the default model.

3132. Transport of TyrPhetyr, Extracellular
   H+ [extracellular] + Tyrosyl-Phenylalanyl-Tyrosine [extracellular] → H+ [cytosol] + Tyrosyl-Phenylalanyl-Tyrosine [cytosol]
   Genes: SLC15A1 or SLC15A2 Closed in the default model.

3133. Transport of TyrThr, Extracellular
   H+ [extracellular] + Tyrosyl-Threonine [extracellular] → H+ [cytosol] + Tyrosyl-Threonine [cytosol]
   Genes: SLC15A1 or SLC15A2 Closed in the default model.

3134. Transport of TyrTrpPhe, Extracellular
   H+ [extracellular] + Tyrosyl-Tryptophanyl-Phenylalanine [extracellular] → H+ [cytosol] + Tyrosyl-Tryptophanyl-Phenylalanine [cytosol]
   Genes: SLC15A1 or SLC15A2 Closed in the default model.

3135. Transport of Tyrtyr, Extracellular
   H+ [extracellular] + Tyrosyl-Tyrosine [extracellular] → H+ [cytosol] + Tyrosyl-Tyrosine [cytosol]
   Genes: SLC15A1 or SLC15A2 Closed in the default model.

3136. Transport of TyrValMet, Extracellular
   H+ [extracellular] + Tyrosyl-Valyl-Methionine [extracellular] → H+ [cytosol] + Tyrosyl-Valyl-Methionine [cytosol]
   Genes: SLC15A1 or SLC15A2 Closed in the default model.

3137. Transport of ValArgGly, Extracellular
   H+ [extracellular] + Valyl-Arginyl-Glycine [extracellular] → H+ [cytosol] + Valyl-Arginyl-Glycine [cytosol]
   Genes: SLC15A1 or SLC15A2 Closed in the default model.

3138. Transport of ValHisAsn, Extracellular
   H+ [extracellular] + Valyl-Histidyl-Asparagine [extracellular] → H+ [cytosol] + Valyl-Histidyl-Asparagine [cytosol]
   Genes: SLC15A1 or SLC15A2 Closed in the default model.

3139. Transport of ValLeuPhe, Extracellular
   H+ [extracellular] + Valyl-Leucyl-Phenylalanine [extracellular] → H+ [cytosol] + Valyl-Leucyl-Phenylalanine [cytosol]
   Genes: SLC15A1 or SLC15A2 Closed in the default model.

3140. Transport of ValLystyr, Extracellular
   H+ [extracellular] + Valyl-Lysyl-Tyrosine [extracellular] → H+ [cytosol] + Valyl-Lysyl-Tyrosine [cytosol]
   Genes: SLC15A1 or SLC15A2 Closed in the default model.

3141. Transport of ValPheArg, Extracellular
   H+ [extracellular] + Valyl-Phenylalanyl-Arginine [extracellular] → H+ [cytosol] + Valyl-Phenylalanyl-Arginine [cytosol]
   Genes: SLC15A1 or SLC15A2 Closed in the default model.

3142. Transport of ValProTrp, Extracellular
   H+ [extracellular] + Valyl-Prolyl-Tryptophan [extracellular] → H+ [cytosol] + Valyl-Prolyl-Tryptophan [cytosol]
   Genes: SLC15A1 or SLC15A2 Closed in the default model.

3143. Transport of ValSerArg, Extracellular
   H+ [extracellular] + Valyl-Seryl-Arginine [extracellular] → H+ [cytosol] + Valyl-Seryl-Arginine [cytosol]
   Genes: SLC15A1 or SLC15A2 Closed in the default model.

3144. Transport of ValTrpPhe, Extracellular
   H+ [extracellular] + Valyl-Tryptophanyl-Phenylalanine [extracellular] → H+ [cytosol] + Valyl-Tryptophanyl-Phenylalanine [cytosol]
   Genes: SLC15A1 or SLC15A2 Closed in the default model.

3145. Transport of ValTrpVal, Extracellular
   H+ [extracellular] + Valyl-Tryptophanyl-Valine [extracellular] → H+ [cytosol] + Valyl-Tryptophanyl-Valine [cytosol]
   Genes: SLC15A1 or SLC15A2 Closed in the default model.

3146. Transport of ValVal, Extracellular
   H+ [extracellular] + Valyl-Valine [extracellular] → H+ [cytosol] + Valyl-Valine [cytosol]
   Genes: SLC15A1 or SLC15A2 Closed in the default model.

3147. Transport of TrpGlyAsp, Extracellular
   H+ [extracellular] + Tryptophanyl-Glycyl-Aspartate [extracellular] → H+ [cytosol] + Tryptophanyl-Glycyl-Aspartate [cytosol]
   Genes: SLC15A1 or SLC15A2 Closed in the default model.

3148. Transport of 1-Gamma-Linolenoyl-Cholesterol, Cholesterol-Ester (18:3, Delta 6, 9, 12)
   1-Gamma-Linolenoyl-Cholesterol, Cholesterol-Ester (18:3, Delta 6, 9, 12) [extracellular] → 1-Gamma-Linolenoyl-Cholesterol, Cholesterol-Ester (18:3, Delta 6, 9, 12) [cytosol] Closed in the default model.

3149. Intracellular Transport of 1-Gamma-Linolenoyl-Cholesterol, Cholesterol-Ester (18:3, Delta 6, 9, 12)
   1-Gamma-Linolenoyl-Cholesterol, Cholesterol-Ester (18:3, Delta 6, 9, 12) [cytosol] → 1-Gamma-Linolenoyl-Cholesterol, Cholesterol-Ester (18:3, Delta 6, 9, 12) [lysosome] Closed in the default model.

3150. Transport of 1-Gamma-Linolenoyl-Cholesterol, Cholesterol-Ester (18:2, Delta 9, 12)
   1-Linoleoyl-Cholesterol, Cholesterol-Ester (18:2, Delta 9, 12) [extracellular] → 1-Linoleoyl-Cholesterol, Cholesterol-Ester (18:2, Delta 9, 12) [cytosol] Closed in the default model.

3151. Intracellular Transport of 1-Linoleoyl-Cholesterol, Cholesterol-Ester (18:2, Delta 9, 12)
   1-Linoleoyl-Cholesterol, Cholesterol-Ester (18:2, Delta 9, 12) [cytosol] → 1-Linoleoyl-Cholesterol, Cholesterol-Ester (18:2, Delta 9, 12) [lysosome] Closed in the default model.

3152. Transport of 1-Vaccenoyl-Cholesterol, Cholesterol-Ester (18:1, Delta 11)
   1-Vaccenoyl-Cholesterol, Cholesterol-Ester (18:1, Delta 11) [extracellular] → 1-Vaccenoyl-Cholesterol, Cholesterol-Ester (18:1, Delta 11) [cytosol] Closed in the default model.

3153. Intracellular Transport of 1-Vaccenoyl-Cholesterol, Cholesterol-Ester (18:1, Delta 11)
   1-Vaccenoyl-Cholesterol, Cholesterol-Ester (18:1, Delta 11) [cytosol] → 1-Vaccenoyl-Cholesterol, Cholesterol-Ester (18:1, Delta 11) [lysosome] Closed in the default model.

3154. Transport of 1-Timnodnoyl-Cholesterol, Cholesterol-Ester (20:5, Delta 5, 8, 11, 14, 17)
   1-Timnodnoyl-Cholesterol, Cholesterol-Ester (20:5, Delta 5,8,11,14,17) [extracellular] → 1-Timnodnoyl-Cholesterol, Cholesterol-Ester (20:5, Delta 5,8,11,14,17) [cytosol] Closed in the default model.

3155. Intracellular Transport of 1-Timnodnoyl-Cholesterol, Cholesterol-Ester (20:5, Delta 5, 8, 11, 14, 17)
   1-Timnodnoyl-Cholesterol, Cholesterol-Ester (20:5, Delta 5,8,11,14,17) [cytosol] → 1-Timnodnoyl-Cholesterol, Cholesterol-Ester (20:5, Delta 5,8,11,14,17) [lysosome] Closed in the default model.

3156. Transport of Cholesteryl Arachidonate, Cholesterol-Ester (20:4, Delta 5, 8, 11, 14)
   Cholesteryl Arachidonate, Cholesterol-Ester (20:4, Delta 5,8,11,14) [extracellular] → Cholesteryl Arachidonate, Cholesterol-Ester (20:4, Delta 5,8,11,14) [cytosol] Closed in the default model.

3157. Intracellular Transport of Cholesteryl Arachidonate, Cholesterol-Ester (20:4, Delta 5, 8, 11, 14)
   Cholesteryl Arachidonate, Cholesterol-Ester (20:4, Delta 5,8,11,14) [cytosol] → Cholesteryl Arachidonate, Cholesterol-Ester (20:4, Delta 5,8,11,14) [lysosome] Closed in the default model.

3158. Transport of Cholesteryl Docosahexanoate, Cholesterol-Ester (22:6, Delta 4, 7, 10, 13, 16, 19)
   Cholesteryl Docosahexanoate, Cholesterol-Ester (22:6, Delta 4,7,10,13,16,19) [extracellular] → Cholesteryl Docosahexanoate, Cholesterol-Ester (22:6, Delta 4,7,10,13,16,19) [cytosol] Closed in the default model.

3159. Intracellular Transport of Cholesteryl Docosahexanoate, Cholesterol-Ester (22:6, Delta 4, 7, 10, 13, 16, 19)
   Cholesteryl Docosahexanoate, Cholesterol-Ester (22:6, Delta 4,7,10,13,16,19) [cytosol] → Cholesteryl Docosahexanoate, Cholesterol-Ester (22:6, Delta 4,7,10,13,16,19) [lysosome] Closed in the default model.

3160. Transport of 3-Hydroxy Butyryl Carnitine
   3-Hydroxy Butyryl Carnitine [extracellular] ⇌ 3-Hydroxy Butyryl Carnitine [cytosol]

3161. Transport of 3-Hydroxydodecanoylcarnitine
   3-Hydroxydodecanoylcarnitine [extracellular] ⇌ 3-Hydroxydodecanoylcarnitine [cytosol]

3162. Transport of 3-Hydroxydecanoylcarnitine
   3-Hydroxydecanoylcarnitine [extracellular] ⇌ 3-Hydroxydecanoylcarnitine [cytosol]

3163. Transport of 3-Hydroxyhexadecenoylcarnitine
   3-Hydroxyhexadecenoylcarnitine [extracellular] ⇌ 3-Hydroxyhexadecenoylcarnitine [cytosol]

3164. Transport of 3-Hydroxyhexadecanoylcarnitine
   3-Hydroxyhexadecanoylcarnitine [extracellular] ⇌ 3-Hydroxyhexadecanoylcarnitine [cytosol]

3165. Transport of 3-Hydroxy-Isovaleryl Carnitine
   3-Hydroxy-Isovaleryl Carnitine [extracellular] ⇌ 3-Hydroxy-Isovaleryl Carnitine [cytosol]

3166. Transport of 3-Hydroxyoctadecadienoylcarnitine
   3-Hydroxyoctadecadienoylcarnitine [extracellular] ⇌ 3-Hydroxyoctadecadienoylcarnitine [cytosol]

3167. Transport of 3-Hydroxyoctadecanoyl Carnitine
   3-Hydroxyoctadecanoyl Carnitine [extracellular] ⇌ 3-Hydroxyoctadecanoyl Carnitine [cytosol]

3168. Transport of 3-Hydroxy-Octadecenoyl Carnitine
   3-Hydroxy-Octadecenoyl Carnitine [extracellular] → 3-Hydroxy-Octadecenoyl Carnitine [cytosol] Closed in the default model.

3169. Transport of 3-Hydroxy-Tetradecanoyl Carnitine
   3-Hydroxy-Tetradecanoyl Carnitine [extracellular] ⇌ 3-Hydroxy-Tetradecanoyl Carnitine [cytosol]

3170. Transport of 3-Hydroxy Tetradecenoyl-7-Carnitine
   3-Hydroxy Tetradecenoyl-7-Carnitine [extracellular] ⇌ 3-Hydroxy Tetradecenoyl-7-Carnitine [cytosol]

3171. Transport of 3-Hydroxy Trans7, 10-Hexadecadienoyl Carnitine
   3-Hydroxy Trans7,10-Hexadecadienoyl Carnitine [extracellular] ⇌ 3-Hydroxy Trans7,10-Hexadecadienoyl Carnitine [cytosol]

3172. Transport of 3-Hydroxy Trans5, 8Tetradecadienoyl Carnitine
   3-Hydroxy Trans5,8Tetradecadienoyl Carnitine [extracellular] ⇌ 3-Hydroxy Trans5,8Tetradecadienoyl Carnitine [cytosol]

3173. Transport of Decenoyl Carnitine
   Decenoyl Carnitine [extracellular] → Decenoyl Carnitine [cytosol] Closed in the default model.

3174. Transport of Decanoyl Carnitine
   Decanoyl Carnitine [extracellular] ⇌ Decanoyl Carnitine [cytosol]

3175. Transport of Sebacoyl Carnitine
   Sebacoyl Carnitine [extracellular] ⇌ Sebacoyl Carnitine [cytosol]

3176. Transport of Dodecanedioyl Carnitine
   Dodecanedioyl Carnitine [extracellular] ⇌ Dodecanedioyl Carnitine [cytosol]

3177. Transport of Hexadecanedioic Acid Mono-L-Carnitine Ester
   Hexadecanedioic Acid Mono-L-Carnitine Ester [extracellular] ⇌ Hexadecanedioic Acid Mono-L-Carnitine Ester [cytosol]

3178. Transport of Malonyl Carnitine
   Malonyl Carnitine [extracellular] → Malonyl Carnitine [cytosol] Closed in the default model.

3179. Transport of Succinyl Carnitine
   Succinyl Carnitine [extracellular] → Succinyl Carnitine [cytosol] Closed in the default model.

3180. Transport of Tiglyl Carnitine
   Tiglyl Carnitine [extracellular] ⇌ Tiglyl Carnitine [cytosol]

3181. Transport of Glutaryl Carnitine
   Glutaryl Carnitine [extracellular] ⇌ Glutaryl Carnitine [cytosol]

3182. Transport of Adipoyl Carnitine
   Adipoyl Carnitine [extracellular] ⇌ Adipoyl Carnitine [cytosol]

3183. Transport of Octenoyl Carnitine
   Octenoyl Carnitine [extracellular] → Octenoyl Carnitine [cytosol] Closed in the default model.

3184. Transport of Octanoyl Carnitine
   L-octanoylcarnitine [extracellular] ⇌ L-octanoylcarnitine [cytosol]

3185. Transport of Suberyl Carnitine
   Suberyl Carnitine [extracellular] ⇌ Suberyl Carnitine [cytosol]

3186. Transport of Lauroyl Carnitine
   Lauroyl Carnitine [extracellular] ⇌ Lauroyl Carnitine [cytosol]

3187. Transport of Dodecenoyl Carnitine
   Dodecenoyl Carnitine [extracellular] → Dodecenoyl Carnitine [cytosol] Closed in the default model.

3188. Transport of Decadienoyl Carnitine
   Decadienoyl Carnitine [extracellular] → Decadienoyl Carnitine [cytosol] Closed in the default model.

3189. Transport of Isovaleryl Carnitine
   Isovaleryl Carnitine [extracellular] ⇌ Isovaleryl Carnitine [cytosol]

3190. Transport of Tetradecadienoyl Carnitine
   Tetradecadienoyl Carnitine [extracellular] → Tetradecadienoyl Carnitine [cytosol] Closed in the default model.

3191. Transport of Tetradecenoyl Carnitine
   Tetradecenoyl Carnitine [extracellular] → Tetradecenoyl Carnitine [cytosol] Closed in the default model.

3192. Intracellular Transport for Benzoyl-Glycine
   hippurate [mitochondria] ⇌ hippurate [cytosol]

3193. Transport of Hippurate (Benzoylglycine), Extracellular
   hippurate [cytosol] ⇌ hippurate [extracellular]

3194. Transport of Phenylacetylglycine, Mitochondrial
   phenylacetylglycine [mitochondria] → phenylacetylglycine [cytosol] Closed in the default model.

Subsystem: Transport reactions